One subsystem of SRR9220611.asm1 (Gibbons-Lab/2021_microbiome_course_data), a genome-scale metabolic model of an organism or community that the file does not name: 5 reactions and 5 genes.
The model file names no subsystems; reactions are grouped by the subsystem or pathway that their identifiers have in BiGG, VMH, KEGG or MetaCyc, so a group may be only a fragment of its pathway.

1. Adenosine 5'-phosphosulfate reductase;, EC 1.8.4.10
   Adenosine 5'-phosphosulfate + Reduced thioredoxin -> AMP + 2 H+ + Sulfite + Oxidized thioredoxin  (cytosol)
   Genes: k141_106_47 or k141_19_17 or k141_95_6

2. Adenosine 5  phosphosulfate reductase
   Adenosine 5'-phosphosulfate + Glutaredoxin (reduced) -> AMP + Glutaredoxin (oxidized) + 2 H+ + Sulfite  (cytosol)
   Genes: k141_83_82

3. FMNH2 dependent monooxygenase  pentanesulfonate
   Reduced FMN + O2 + Pentanesulfonate -> FMN C17H19N4O9P + H2O + H+ + Pentanal + Sulfite  (cytosol)
   Genes: k141_13_73

4. FMNH2 dependent monooxygenase
   Reduced FMN + O2 + Taurine -> Aminoacetaldehyde + FMN C17H19N4O9P + H2O + H+ + Sulfite  (cytosol)
   Genes: k141_13_73

5. Aminoacetaldehyde oxidation
   Aminoacetaldehyde + H2O + Nicotinamide adenine dinucleotide <-> Glycine + 2 H+ + Nicotinamide adenine dinucleotide - reduced  (cytosol)

Subsystem: Sulfur metabolism